Threonine and Lysine Metabolism in an organism or community that the file does not name
Subsystem of ModelinRefCondition_fgam (SystemsBioinformatics/cbmpy), a genome-scale metabolic model of an organism or community that the file does not name. It holds 10 reactions.
The model file names no subsystems; reactions are grouped by the subsystem or pathway that their identifiers have in BiGG, VMH, KEGG or MetaCyc, so a group may be only a fragment of its pathway.

1. homoserine kinase (HSK), EC 2.7.1.39
   ATP + L-Homoserine -> ADP + H+ + O-Phospho-L-homoserine  (cytosol)

2. threonine synthase (THRS), EC 4.2.3.1
   H2O + O-Phospho-L-homoserine -> Phosphate + L-Threonine  (cytosol)

3. succinyl-diaminopimelate desuccinylase (SDPDS), EC 3.5.1.18
   H2O + N-Succinyl-LL-2,6-diaminoheptanedioate -> LL-2,6-Diaminoheptanedioate + Succinate  (cytosol)

4. diaminopimelate epimerase (DAPE), EC 5.1.1.7
   LL-2,6-Diaminoheptanedioate <-> meso-2,6-Diaminoheptanedioate  (cytosol)

5. diaminopimelate decarboxylase (DAPDC), EC 4.1.1.20
   H+ + meso-2,6-Diaminoheptanedioate -> CO2 + L-Lysine  (cytosol)

6. lysine decarboxylase (LYSDC), EC 4.1.1.18
   H+ + L-Lysine -> CO2 + 1,5-Diaminopentane  (cytosol)

7. succinyldiaminopimelate transaminase (SDPTA), EC 2.6.1.17
   2-Oxoglutarate + N-Succinyl-LL-2,6-diaminoheptanedioate <-> L-Glutamate + N-Succinyl-2-L-amino-6-oxoheptanedioate  (cytosol)

8. dihydrodipicolinate synthase (DHDPS)
   Pyruvate + L-Aspartate 4-semialdehyde -> H+ + 2 H2O + 2,3-Dihydrodipicolinate  (cytosol)

9. dihydrodipicolinate reductase (NADPH) (DHDPRy), EC 1.3.1.26
   H+ + Nicotinamide adenine dinucleotide phosphate - reduced + 2,3-Dihydrodipicolinate -> Nicotinamide adenine dinucleotide phosphate + 2,3,4,5-Tetrahydrodipicolinate  (cytosol)

10. tetrahydrodipicolinate succinylase (THDPS), EC 2.3.1.117
   H2O + 2,3,4,5-Tetrahydrodipicolinate + Succinyl-CoA -> Coenzyme A + N-Succinyl-2-L-amino-6-oxoheptanedioate  (cytosol)